Vitamin B6 metabolism in Bacteroides thetaiotaomicron VPI-5482
Subsystem of KBase model GCF_000011065.1, a genome-scale metabolic model of Bacteroides thetaiotaomicron VPI-5482. It holds 12 reactions and 8 genes.
The model file names no subsystems; reactions are grouped by the subsystem or pathway that their identifiers have in BiGG, VMH, KEGG or MetaCyc, so a group may be only a fragment of its pathway.

reaction | equation | compartment | EC | gene rule | PMID
rxn04070_c0: pyridoxine 5'-phosphate synthase | 1-deoxy-D-xylulose5-phosphate + 3-Amino-2-oxopropyl phosphate -> 2 H2O + Phosphate + H+ + Pyridoxine phosphate | cytosol | 2.6.99.2 | BT_3918 | -
rxn01396_c0: ATP:pyridoxine 5'-phosphotransferase | ATP + Pyridoxol <-> ADP + H+ + Pyridoxine phosphate | cytosol | 2.7.1.-, 2.7.1.35 | BT_4458 | -
rxn00209_c0: Pyridoxine 5-phosphate:oxygen oxidoreductase (deaminating) | O2 + Pyridoxine phosphate -> Pyridoxal phosphate + H2O2 | cytosol | 1.4.3.5 | BT_1577 | -
rxn00124_c0: ATP:pyridoxal 5'-phosphotransferase | ATP + Pyridoxal <-> ADP + Pyridoxal phosphate + H+ | cytosol | 2.7.1.35 | BT_4458 | -
rxn01331_c0: D-erythrose 4-phosphate:NAD+ oxidoreductase | H2O + NAD + D-Erythrose4-phosphate -> NADH + 2 H+ + 4-Phosphoerythronate | cytosol | 1.2.1.72 | BT_4263 | -
rxn02939_c0: 4-phospho-D-erythronate:NAD+ 2-oxidoreductase | NAD + 4-Phosphoerythronate <-> NADH + H+ + 2-Oxo-3-hydroxy-4-phosphobutanoate | cytosol | 1.1.1.290 | BT_3361 | -
rxn03445_c0: O-Phospho-4-hydroxy-L-threonine:2-oxoglutarate aminotransferase | 2-Oxoglutarate + 4-(Phosphonooxy)-threonine <-> L-Glutamate + 2-Oxo-3-hydroxy-4-phosphobutanoate | cytosol | 2.6.1.52 | BT_1153 | -
rxn03951_c0: NAD-dependent threonine 4-phosphate dehydrogenase | NAD + 4-(Phosphonooxy)-threonine <-> NADH + H+ + 2-Amino-3-oxo-4-phosphonooxybutyrate | cytosol | 1.1.1.262 | BT_4374 | -
rxn03446_c0: O-Phospho-4-hydroxy-L-threonine phospho-lyase (adding water) | H2O + 4-(Phosphonooxy)-threonine -> Phosphate + 4-Hydroxy-L-threonine | cytosol | 4.2.3.1 | BT_2401 | -
rxn01807_c0: ATP:pyridoxal 5'-phosphotransferase | ATP + PM <-> ADP + H+ + Pyridoxamine phosphate | cytosol | 2.7.1.35 | BT_4458 | -
rxn00208_c0: Pyridoxamine-5'-phosphate:oxygen oxidoreductase (deaminating) | H2O + O2 + Pyridoxamine phosphate -> NH3 + Pyridoxal phosphate + H2O2 | cytosol | 1.4.3.5 | BT_1577 | -
rxn05144_c0: Pyridoxal 5-phosphate synthase | L-Glutamine + Glyceraldehyde3-phosphate + D-Ribulose5-phosphate -> 3 H2O + Phosphate + Pyridoxal phosphate + L-Glutamate + H+ | cytosol | - | - | -